Cardiolipin Biosynthesis CL(18:1(9Z)/22:6(4Z,7Z,10Z,13Z,16Z,19Z)/20:3(11Z,14Z,17Z)/18:1(9Z)) (SMP0216350)

Organism: Homo sapiens
Category: Metabolic

Summary
Cardiolipin (CL) is an important component of the inner mitochondrial membrane where it constitutes about 20% of the total lipid composition. It is essential for the optimal function of numerous enzymes that are involved in mitochondrial energy metabolism (Wikipedia). Cardiolipin biosynthesis occurs mainly in the mitochondria, but there also exists an alternative synthesis route for CDP-diacylglycerol that takes place in the endoplasmic reticulum. This second route may supplement this pathway. All membrane-localized enzymes are coloured dark green in the image. First, dihydroxyacetone phosphate (or glycerone phosphate) from glycolysis is used by the cytosolic enzyme glycerol-3-phosphate dehydrogenase [NAD(+)] to synthesize sn-glycerol 3-phosphate. Second, the mitochondrial outer membrane enzyme glycerol-3-phosphate acyltransferase esterifies an acyl-group to the sn-1 position of sn-glycerol 3-phosphate to form 1-acyl-sn-glycerol 3-phosphate (lysophosphatidic acid or LPA). Third, the enzyme 1-acyl-sn-glycerol-3-phosphate acyltransferase converts LPA into phosphatidic acid (PA or 1,2-diacyl-sn-glycerol 3-phosphate) by esterifying an acyl-group to the sn-2 position of the glycerol backbone. PA is then transferred to the inner mitochondrial membrane to continue cardiolipin synthesis. Fourth, magnesium-dependent phosphatidate cytidylyltransferase catalyzes the conversion of PA into CDP-diacylglycerol. Fifth, CDP-diacylglycerol--glycerol-3-phosphate 3-phosphatidyltransferase synthesizes phosphatidylglycerophosphate (PGP). Sixth, phosphatidylglycerophosphatase and protein-tyrosine phosphatase dephosphorylates PGP to form phosphatidylglycerol (PG). Last, cardiolipin synthase catalyzes the synthesis of cardiolipin by transferring a phosphatidyl group from a second CDP-diacylglycerol to PG. It requires a divalent metal cation cofactor.

Proteins
Glycerol-3-phosphate dehydrogenase [NAD(+)], cytoplasmic (GPD1, P21695); 1-Acyl-sn-glycerol-3-phosphate acyltransferase epsilon (AGPAT5, Q9NUQ2); Phosphatidate cytidylyltransferase 2 (CDS2, O95674); CDP-diacylglycerol--glycerol-3-phosphate 3-phosphatidyltransferase, mitochondrial (PGS1, Q32NB8); Phosphatidylglycerophosphatase and protein-tyrosine phosphatase 1 (PTPMT1, Q8WUK0); Cardiolipin synthase (CRLS1, Q9UJA2); Glycerol-3-phosphate acyltransferase

Genes in the diagram
GPAM

Metabolites
CDP-DG(18:1(9Z)/22:6(4Z,7Z,10Z,13Z,16Z,19Z)); Coenzyme A; Cytidine monophosphate; Cytidine triphosphate; Dihydroxyacetone phosphate; Docosahexaenoyl-CoA; Glycerol 3-phosphate; Hydrogen Ion; LysoPA(18:1(9Z)/0:0); NAD; NADH; Oleoyl-CoA; PA(18:1(9Z)/22:6(4Z,7Z,10Z,13Z,16Z,19Z)); PG(16:0/16:0); PGP(18:1(9Z)/22:6(4Z,7Z,10Z,13Z,16Z,19Z)); Phosphate; Pyrophosphate; Water

Reactions among these elements
1. Dihydroxyacetone phosphate + NADH => Glycerol 3-phosphate + NAD; enzyme: Glycerol-3-phosphate dehydrogenase [NAD(+)], cytoplasmic (GPD1)
2. Oleoyl-CoA + Glycerol 3-phosphate => Coenzyme A + LysoPA(18:1(9Z)/0:0); enzyme: Glycerol-3-phosphate acyltransferase (GPAM), glycerol-3-phosphate acyltransferase
3. LysoPA(18:1(9Z)/0:0) + Docosahexaenoyl-CoA => PA(18:1(9Z)/22:6(4Z,7Z,10Z,13Z,16Z,19Z)) + Coenzyme A; enzyme: 1-Acyl-sn-glycerol-3-phosphate acyltransferase epsilon (AGPAT5)
4. Cytidine triphosphate + PA(18:1(9Z)/22:6(4Z,7Z,10Z,13Z,16Z,19Z)) => Pyrophosphate + CDP-DG(18:1(9Z)/22:6(4Z,7Z,10Z,13Z,16Z,19Z)); enzyme: Phosphatidate cytidylyltransferase 2 (CDS2)
5. CDP-DG(18:1(9Z)/22:6(4Z,7Z,10Z,13Z,16Z,19Z)) + Glycerol 3-phosphate => PGP(18:1(9Z)/22:6(4Z,7Z,10Z,13Z,16Z,19Z)) + Cytidine monophosphate; enzyme: CDP-diacylglycerol--glycerol-3-phosphate 3-phosphatidyltransferase, mitochondrial (PGS1)

References
PMID 16678169, PMID 21173190, PMID 22409430, PMID 18238778, PMID 24549054, PMID 7772607, PMID 14702039, PMID 17974005